Thiamine metabolism in Escherichia coli PA48
Subsystem of AGORA2 Escherichia coli PA48, a genome-scale metabolic model of Escherichia coli PA48, version 2.01. It holds 14 reactions and 14 genes.

reaction | equation | compartment | EC | gene rule | PMID
AHMMPS: 4-amino-5-hydroxymethyl-2-methylpyrimidine synthetase | 5-amino-1-(5-phospho-D-ribosyl)imidazole + H2O => 4-Amino-5-hydroxymethyl-2-methylpyrimidine + glycolaldehyde + 0.5 O2 + phosphate | cytosol | - | BC52_RS03495 | -
HMPK1: hydroxymethylpyrimidine kinase (ATP) | 4-Amino-5-hydroxymethyl-2-methylpyrimidine + ATP => 4-Amino-2-methyl-5-phosphomethylpyrimidine + ADP + H+ | cytosol | 2.7.1.49 | BC52_RS12595 | -
PMPK: phosphomethylpyrimidine kinase | 4-Amino-2-methyl-5-phosphomethylpyrimidine + ATP => 2-Methyl-4-amino-5-hydroxymethylpyrimidine diphosphate + ADP | cytosol | 2.7.4.7 | 1005513.3.2469_18.peg | -
TMPPP: thiamine-phosphate diphosphorylase | 2-Methyl-4-amino-5-hydroxymethylpyrimidine diphosphate + 4-Methyl-5-(2-phosphoethyl)-thiazole + H+ => Diphosphate + Thiamin monophosphate | cytosol | 2.5.1.3 | BC52_RS03500 | -
THMP: Thiamin Phosphatase | H2O + Thiamin monophosphate => phosphate + Thiamin | cytosol | 3.1.3.1, 3.1.3.100, 3.1.3.2 | - | -
TMK: thiamine kinase | ATP + Thiamin => ADP + H+ + Thiamin monophosphate | cytosol | 2.7.1.89 | BC52_RS18010 | -
TMPK: thiamine-phosphate kinase | ATP + Thiamin monophosphate => ADP + Thiamine diphosphate | cytosol | 2.7.4.16 | BC52_RS21880 | -
TMPPP_1: Thiamine-phosphate diphosphorylase | 2-Methyl-4-amino-5-hydroxymethylpyrimidine diphosphate + 4-Methyl-5-[2-(phosphonooxy)ethyl]-1,3-thiazole-2-carboxylate + 2 H+ <=> CO2 + Diphosphate + Thiamin monophosphate | cytosol | - | 1005513.3.4452_5.peg | -
AMPMS2: 4-amino-2-methyl-5-phosphomethylpyrimidine synthetase | 5-amino-1-(5-phospho-D-ribosyl)imidazole + H2O + NAD+ => 4-Amino-2-methyl-5-phosphomethylpyrimidine + 2 Formate + 3 H+ + NADH | cytosol | - | - | -
AMPMS3: 4-amino-2-methyl-5-phosphomethylpyrimidine synthetase | 5-amino-1-(5-phospho-D-ribosyl)imidazole + S-Adenosyl-L-methionine => 4-Amino-2-methyl-5-phosphomethylpyrimidine + carbon monoxide + 5-Deoxyadenosine + Formate + 2 H+ + L-methionine | cytosol | - | 1005513.3.4453_16.peg | -
HETZK: hydroxyethylthiazole kinase | 4-Methyl-5-(2-hydroxyethyl)-thiazole + ATP => 4-Methyl-5-(2-phosphoethyl)-thiazole + ADP + H+ | cytosol | 2.7.1.50 | BC52_RS12590 | -
THII: tRNA uracil 4-sulfurtransferase | Adenylyl-[ThiS protein] + S-sulfanylcysteine-[IscS protein] + NADPH <=> AMP + HS-[IscS protein] + NADP+ + Thiocarboxy-[ThiS protein] | cytosol | - | 1005513.3.414_15.peg | -
DXYTST: Thiazole synthase | 1-deoxy-D-xylulose 5-phosphate + Iminoglycine + Thiocarboxy-[ThiS protein] <=> 2-[(2R,5Z)-2-Carboxy-4-methylthiazol-5(2H)-ylidene]ethyl phosphate + 2 H2O + H+ + [ThiS protein] | cytosol | - | 1005513.3.4449.peg | -
THZPSN: thiazole phosphate synthesis | ATP + L-cysteine + 1-deoxy-D-xylulose 5-phosphate + L-tyrosine => 4-Hydroxy-benzyl alcohol + 4-Methyl-5-(2-phosphoethyl)-thiazole + L-alanine + AMP + CO2 + H2O + H+ + Diphosphate | cytosol | - | unknown gene and BC52_RS03510 and unknown gene and BC52_RS03515 and unknown gene and BC52_RS03505 | -